Valine, leucine, and isoleucine metabolism in Salmonella enterica subsp enterica serovar Typhi str CR0044
Subsystem of AGORA2 Salmonella enterica subsp enterica serovar Typhi str CR0044, a genome-scale metabolic model of Salmonella enterica subsp enterica serovar Typhi str CR0044, version 2.01. It holds 33 reactions and 37 genes.

reaction | equation | compartment | EC | gene rule | PMID
ACOADH2: acyl-CoA dehydrogenase (Isobutiryl-CoA) | 2 isobutyryl-CoA(4-) + O2 -> 2 2-Methylprop-2-enoyl-CoA + 2 H2O | cytosol | 1.3.8.1 | Y3Y_RS0114660 | -
ALAM: (2S)-alpha-Leucine 2,3-aminomutase | L-leucine <-> (3R)-beta-Leucine | cytosol | - | Y3Y_RS0112385 | -
DHAD1: dihydroxy-acid dehydratase (2,3-dihydroxy-3-methylbutanoate) | (R)-2,3-Dihydroxy-3-methylbutanoate -> 3-methyl-2-oxobutanoate + H2O | cytosol | 4.2.1.9 | 1176488.3.4367.peg | -
3MOBS: 3-methyl-2-oxobutanoate synthase | 3-Carboxy-3-hydroxy-4-methylpentanoate + CoA + H+ <-> 3-methyl-2-oxobutanoate + Acetyl-CoA + H2O | cytosol | 2.3.3.13, 4.1.3.12 | 1176488.3.1317.peg | -
VALTA: Valine Transaminase | 2-Oxoglutarate + L-valine <-> 3-methyl-2-oxobutanoate + L-glutamate | cytosol | 2.6.1.42, 2.6.1.6 | 1176488.3.4366_18.peg | -
VPAMTr: Valine-pyruvate aminotransferase, reversible | Pyruvate + L-valine <-> 3-methyl-2-oxobutanoate + L-alanine | cytosol | 2.6.1.66 | 1176488.3.2293.peg | -
ILETA: Isoleucine Transaminase | 2-Oxoglutarate + L-isoleucine <-> 3-methyl-2-oxopentanoate + L-glutamate | cytosol | 2.6.1.42 | 1176488.3.4366_18.peg | -
OIVD3: 2-oxoisovalerate dehydrogenase (acylating; 3-methyl-2-oxopentanoate) | 3-methyl-2-oxopentanoate + CoA + NAD+ -> 2-methylbutanoyl-CoA(4-) + CO2 + NADH | cytosol | 1.2.1.25 | - | -
ACOAD20: (S)-2-methylbutanoyl-CoA:oxygen 2,3-oxidoreductase | 2 2-methylbutanoyl-CoA(4-) + O2 -> 2 2-methylcrotonoyl-CoA(4-) + 2 H2O | cytosol | 1.3.8.1 | Y3Y_RS0114660 | -
LEUTA: Leucine Transaminase | 2-Oxoglutarate + L-leucine <-> 4-methyl-2-oxopentanoate + L-glutamate | cytosol | 2.6.1.42, 2.6.1.6, 2.6.1.67 | 1176488.3.4366_18.peg | -
OIVD1r: 2-oxoisovalerate dehydrogenase (acylating; 4-methyl-2-oxopentaoate) | 4-methyl-2-oxopentanoate + CoA + NAD+ <-> CO2 + Isovaleryl-CoA + NADH | cytosol | 1.2.1.25 | - | -
HIBD: 3 hydroxyisobutyrate dehydrogenase | 3-hydroxy-2-methylpropanoate + NAD+ -> 2-methyl-3-oxopropanoate + H+ + NADH | cytosol | 1.1.1.31 | Y3Y_RS0103385 or Y3Y_RS0122160 | -
IPMD2: (2R,3S)-3-methylmalate:NAD+ oxidoreductase | D-erythro-3-Methylmalate + NAD+ -> 2-Oxobutanoate + CO2 + NADH | cytosol | - | 1176488.3.1316.peg | -
ACHBPL: (S)-2-Aceto-2-hydroxybutanoate pyruvate-lyase (carboxylating) | 2-Oxobutanoate + Hydroxy ethyl Thiamin diphosphate <-> (S)-2-Aceto-2-hydroxybutanoate + Thiamine diphosphate | cytosol | 2.2.1.6 | 1176488.3.1319_6.peg or 1176488.3.1320_7.peg or 1176488.3.4364_6.peg or 1176488.3.4365_7.peg or 1176488.3.595_7.peg or 1176488.3.596_6.peg | -
2AHBUTI: (S)-2-Aceto-2-hydroxybutanoate isomerase | (S)-2-Aceto-2-hydroxybutanoate <-> (R)-3-Hydroxy-3-methyl-2-oxopentanoate | cytosol | 1.1.1.86, 5.4.99.3 | (WP_000024943.1 or Y3Y_RS0121785) or (WP_000024943.1 or Y3Y_RS0121785) | -
23DHMPO: (R)-2,3-Dihydroxy-3-methylpentanoate:NADP+ oxidoreductase | (R)-2,3-Dihydroxy-3-methylpentanoate + NADP+ <-> (R)-3-Hydroxy-3-methyl-2-oxopentanoate + H+ + NADPH | cytosol | 1.1.1.86 | (Y3Y_RS0121785 or WP_000024943.1) or (Y3Y_RS0121785 or WP_000024943.1) | -
KARA2: ketol-acid reductoisomerase (2-Acetolactate) | (S)-2-Aceto-2-hydroxybutanoate + H+ + NADPH <-> (R)-2,3-Dihydroxy-3-methylpentanoate + NADP+ | cytosol | 1.1.1.86 | 1176488.3.4372.peg | -
DHAD2: Dihydroxy-acid dehydratase (2,3-dihydroxy-3-methylpentanoate) | (R)-2,3-Dihydroxy-3-methylpentanoate -> 3-methyl-2-oxopentanoate + H2O | cytosol | 4.2.1.9 | 1176488.3.4367.peg | -
ACLS_a: pyruvatethiamin diphosphate acetaldehydetransferase | H+ + Pyruvate + Thiamine diphosphate -> CO2 + Hydroxy ethyl Thiamin diphosphate | cytosol | 2.2.1.6 | Y3Y_RS0118735 or ((Y3Y_RS0106490 or Y3Y_RS0102905 or Y3Y_RS0121745) and (WP_001750262.1 or Y3Y_RS0121750 or Y3Y_RS0106495 or Y3Y_RS0102900)) or (Y3Y_RS0106680 or WP_000003851.1) or WP_000168445.1 or Y3Y_RS0118735 | -
ACLS_b: 2-Acetolactate pyruvate-lyase (carboxylating) | (S)-2-Acetolactate + Thiamine diphosphate <-> Hydroxy ethyl Thiamin diphosphate + Pyruvate | cytosol | 2.2.1.6 | 1176488.3.1319_6.peg or 1176488.3.1320_7.peg or 1176488.3.4364_6.peg or 1176488.3.4365_7.peg or 1176488.3.595_7.peg or 1176488.3.596_6.peg | -
ACLS: acetolactate synthase | H+ + 2 Pyruvate -> (S)-2-Acetolactate + CO2 | cytosol | 2.2.1.6 | WP_000168445.1 | -
ALACI: (S)-2-Acetolactate isomerase | (S)-2-Acetolactate <-> 2-Oxo-3-hydroxyisovalerate | cytosol | 5.4.99.3, 1.1.1.86 | 1176488.3.4372.peg | -
KARA3: ketol-acid reductoisomerase (2,3-dihydroxy-3-methylbutanoate) | (R)-2,3-Dihydroxy-3-methylbutanoate + NADP+ <-> 2-Oxo-3-hydroxyisovalerate + H+ + NADPH | cytosol | 1.1.1.86 | 1176488.3.4372.peg | -
KARA1: ketol-acid reductoisomerase (2,3-dihydroxy-3-methylbutanoate) | (R)-2,3-Dihydroxy-3-methylbutanoate + NADP+ <-> (S)-2-Acetolactate + H+ + NADPH | cytosol | 1.1.1.86 | 1176488.3.4372.peg | -
LPAMS: Lipoamide synthase | S-Acetyldihydrolipoamide + Thiamine diphosphate -> Hydroxy ethyl Thiamin diphosphate + lipoamide | cytosol | 1.2.4.1 | WP_000003851.1 or Y3Y_RS0106680 | -
IPMDr: 3-isopropylmalate dehydrogenase (EC 1.1.1.85) | 3-Carboxy-2-hydroxy-4-methylpentanoate + NAD+ <-> 3-Carboxy-4-methyl-2-oxopentanoate + H+ + NADH | cytosol | 1.1.1.85 | 1176488.3.1316.peg | -
OMCDC: 2-Oxo-4-methyl-3-carboxypentanoate decarboxylation | 3-Carboxy-4-methyl-2-oxopentanoate + H+ -> 4-methyl-2-oxopentanoate + CO2 | cytosol | 1.1.1.85 | - | -
IPPMIa: 3-isopropylmalate dehydratase | 3-Carboxy-2-hydroxy-4-methylpentanoate <-> 2-Isopropylmaleate + H2O | cytosol | 4.2.1.33 | 1176488.3.1314_16.peg or 1176488.3.1315_15.peg | -
IPPMIb: 2-isopropylmalate hydratase | 2-Isopropylmaleate + H2O <-> 3-Carboxy-3-hydroxy-4-methylpentanoate | cytosol | 4.2.1.33 | 1176488.3.1314_16.peg or 1176488.3.1315_15.peg | -
MACCOAT: 2-Methylacetyl-CoA thiolase | 2-methylacetoacetyl-CoA(4-) + CoA -> Acetyl-CoA + Propanoyl-CoA | cytosol | 2.3.1.16 | Y3Y_RS0122155 or Y3Y_RS0103380 or WP_000438778.1 or WP_001248124.1 | -
MMCOAHL: (2R,3S)-2-methylmalyl-CoA hydro-lyase (2-methylfumaryl-CoA-forming) | L-erythro-3-Methylmalyl-CoA <-> H2O + H+ + Mesaconyl-CoA | cytosol | - | Y3Y_RS0122160 or Y3Y_RS0103385 | -
MMSAD2: methylmalonate-semialdehyde dehydrogenase (propanol) | CoA + NAD+ + Propanal -> H+ + NADH + Propanoyl-CoA | cytosol | 1.2.1.27 | Y3Y_RS0109505 | -
VALCL: L-Valine carboxy-lyase | H+ + L-valine <-> CO2 + Isobutylamine | cytosol | - | WP_001021059.1 | -